One subsystem of AGORA2 Escherichia coli O104 H4 str GOS1, a genome-scale metabolic model of Escherichia coli O104 H4 str GOS1, version 2.01: 24 reactions and 22 genes.

reaction | equation | compartment | EC | gene rule | PMID
S-Adenosyl-L-methionine:zymosterol C-methyltransferase | S-Adenosyl-L-methionine + zymosterol ⇌ S-Adenosyl-L-homocysteine + Fecosterol + H+ | cytosol | - | IQ3_RS0113735 or WP_000816232.1 | -
S-Adenosyl-L-methionine: Cycloartenol Methyltransferase | S-Adenosyl-L-methionine + Cycloartenol ⇌ 24-Methylenecycloartanol + S-Adenosyl-L-homocysteine + H+ | cytosol | - | WP_000816232.1 or IQ3_RS0113735 | -
S-Adenosyl-L-methionine:cytochrome-c-L-lysine N6-methyltransferase | Protein N6,N6-dimethyl-L-lysine + S-Adenosyl-L-methionine ⇌ Protein N6,N6,N6-trimethyl-L-lysine + S-Adenosyl-L-homocysteine | cytosol | - | IQ3_RS0108075 | -
S-Adenosyl-L-methionine:calmodulin-L-lysine N6-methyltransferase | S-Adenosyl-L-methionine + Calmodulin L-lysine ⇌ S-Adenosyl-L-homocysteine + Calmodulin N6-methyl-L-lysine + H+ | cytosol | - | IQ3_RS0108075 | -
S-adenosyl-L-methionine:16-methoxy-2,3-dihydro-3-hydroxytabersonine N-methyltransferase | 16-Methoxy-2,3-dihydro-3-hydroxytabersonine + S-Adenosyl-L-methionine ⇌ S-Adenosyl-L-homocysteine + Deacetoxyvindoline + H+ | cytosol | - | WP_000805455.1 or IQ3_RS0105765 | -
S-Adenosyl-L-methionine:5,7,4-trihydroxyflavone 4-O-methyltransferase | S-Adenosyl-L-methionine + Apigenin ⇌ Acacetin + S-Adenosyl-L-homocysteine + H+ | cytosol | - | WP_000098911.1 or IQ3_RS0110170 | -
hydroxycinnamoyl-CoA:anthocyanidin 3,5-diglucoside 5-O-glucoside-6-O-hydroxycinnamoyltransferase | Caffeoyl-CoA + Pelargonidin 3,5-di-beta-D-glucoside ⇌ CoA + H+ + Pelargonidin 3-glucoside 5-caffeoylglucoside | cytosol | - | IQ3_RS0104835 | -
hydroxycinnamoyl-CoA:anthocyanidin 3,5-diglucoside 5-O-glucoside-6-O-hydroxycinnamoyltransferase | Caffeoyl-CoA + Delphinidin 3,5-diglucoside ⇌ CoA + Delphinidin 3-glucoside 5-caffoyl-glucoside + H+ | cytosol | - | IQ3_RS0104835 | -
hydroxycinnamoyl-CoA:anthocyanidin 3,5-diglucoside 5-O-glucoside-6-O-hydroxycinnamoyltransferase | 4-coumaroyl-CoA(4-) + Pelargonidin 3,5-di-beta-D-glucoside ⇌ Pelargonidin 3-O-beta-D-glucoside 5-O-(6-coumaroyl-beta-D-glucoside) + CoA | cytosol | - | IQ3_RS0104835 | -
hydroxycinnamoyl-CoA:anthocyanidin 3,5-diglucoside 5-O-glucoside-6-O-hydroxycinnamoyltransferase | 4-coumaroyl-CoA(4-) + Delphinidin 3,5-diglucoside ⇌ Delphinidin 3-O-beta-D-glucoside 5-O-(6-coumaroyl-beta-D-glucoside) + CoA | cytosol | - | IQ3_RS0104835 | -
hydroxycinnamoyl-CoA:anthocyanidin 3,5-diglucoside 5-O-glucoside-6-O-hydroxycinnamoyltransferase | Caffeoyl-CoA + Cyanin ⇌ Cyanidin 3-glucoside 5-caffeoylglucoside + CoA + H+ | cytosol | - | IQ3_RS0104835 | -
hydroxycinnamoyl-CoA:anthocyanidin 3,5-diglucoside 5-O-glucoside-6-O-hydroxycinnamoyltransferase | 4-coumaroyl-CoA(4-) + Cyanin ⇌ Cyanidin 3-O-beta-D-glucoside 5-O-(6-coumaroyl-beta-D-glucoside) + CoA | cytosol | - | IQ3_RS0104835 | -
Kievitone-hydrate hydro-lyase | Kievitone hydrate ⇌ H2O + Kievitone | cytosol | - | IQ3_RS0115560 | -
4-Methylumbelliferyl-acetate acylhydrolase | 4-Methylumbelliferyl acetate + H2O ⇌ Acetate + H+ + Hymecromone | cytosol | - | IQ3_RS0117925 or WP_000801832.1 | -
Malonyl-CoA:anthranilate N-malonyltransferase | anthranilate + Malonyl-CoA ⇌ CoA + N-Malonylanthranilate | cytosol | - | WP_001186650.1 or IQ3_RS0114505 | -
(R)-mandelate:NAD+ 2-oxidoreductase | NAD+ + (R)-Mandelate ⇌ Benzoylformate + H+ + NADH | cytosol | - | WP_000799956.1 or IQ3_RS0121180 or WP_001289162.1 | -
Orsellinate carboxy-lyase | H+ + Orsellinate ⇌ CO2 + Orcinol | cytosol | - | WP_000863197.1 | -
quercetin:oxygen 2,3-oxidoreductase (decyclizing) | O2 + Quercetin ⇌ 2-Protocatechoylphloroglucinolcarboxylate + carbon monoxide | cytosol | - | WP_000639066.1 | -
(R)-(+)-Citronellal:NAD+ Oxidoreductase | H2O + NAD+ + (R)-(+)-Citronellal ⇌ Citronellate + 2 H+ + NADH | cytosol | - | WP_001289162.1 or WP_000799956.1 or IQ3_RS0121180 | -
(S)-(-)-Citronellal:NAD+ Oxidoreductase | H2O + NAD+ + (S)-3,7-Dimethyloct-6-enal ⇌ Citronellate + 2 H+ + NADH | cytosol | - | WP_000799956.1 or IQ3_RS0121180 or WP_001289162.1 | -
thiomorpholine-3-carboxylate:NADP+ 5,6-oxidoreductase | NADP+ + Thiomorpholine 3-carboxylate ⇌ 3,4-Dehydrothiomorpholine-3-carboxylate + H+ + NADPH | cytosol | - | IQ3_RS0103655 or WP_001028096.1 | -
thiomorpholine-3-carboxylate:NAD+ 5,6-oxidoreductase | NAD+ + Thiomorpholine 3-carboxylate ⇌ 3,4-Dehydrothiomorpholine-3-carboxylate + H+ + NADH | cytosol | - | WP_001028096.1 or IQ3_RS0103655 | -
violaxanthin-neoxanthin isomerase (epoxide-opening) | Violaxanthin ⇌ Neoxanthin | cytosol | - | IQ3_RS0113335 or IQ3_RS0113990 | -
violaxanthin-neoxanthin isomerase (epoxide-opening) | 9-cis-Neoxanthin ⇌ 9-cis-Violaxanthin | cytosol | - | IQ3_RS0113990 or IQ3_RS0113335 | -

Genes: IQ3_RS0113735, WP_000816232.1, IQ3_RS0108075, IQ3_RS0104835, IQ3_RS0115560, IQ3_RS0117925, WP_000801832.1, WP_001186650.1, IQ3_RS0114505, WP_000805455.1, IQ3_RS0105765, WP_000799956.1, IQ3_RS0121180, WP_001289162.1, WP_000863197.1, WP_000639066.1, WP_000098911.1, IQ3_RS0110170, IQ3_RS0103655, WP_001028096.1, IQ3_RS0113335, IQ3_RS0113990

Subsystem: Flavonoid, isoflavonoid, and polyphenol metabolism